Lactobacillus agilis strain La3 (Tjmoutinho/Lactobacillus): Lysine biosynthesis
Organism: Ligilactobacillus agilis
7 reactions and 4 genes.
The model file names no subsystems; reactions are grouped by the subsystem or pathway that their identifiers have in BiGG, VMH, KEGG or MetaCyc, so a group may be only a fragment of its pathway.

- H2O + N-acetyl-LL-2,6-diaminopimelate ⇌ Acetate + LL-2,6-Diaminopimelate in the cytosol. N6-Acetyl-LL-2,6-diaminoheptanedioate amidohydrolase (EC 3.5.1.47), encoded by 1601_._9_._peg_._288.
- LL-2,6-Diaminopimelate ⇌ meso-2,6-Diaminopimelate in the cytosol. LL-2,6-Diaminoheptanedioate 2-epimerase (EC 5.1.1.7), encoded by 1601_._9_._peg_._1159.
- H+ + meso-2,6-Diaminopimelate ⇌ CO2 + L-Lysine in the cytosol. meso-2,6-diaminoheptanedioate carboxy-lyase (L-lysine-forming) (EC 4.1.1.20), encoded by 1601_._9_._peg_._1055.
- ATP + meso-2,6-Diaminopimelate + UDP-N-acetylmuramoyl-L-alanyl-D-glutamate → ADP + Phosphate + H+ + UDP-N-acetylmuramoyl-L-alanyl-D-gamma-glutamyl-meso-2-6-diaminopimelate in the cytosol. UDP-N-acetylmuramoyl-L-alanyl-D-glutamate:(L)-meso-2,6-diaminoheptanedioate gamma-ligase (ADP-forming) (EC 6.3.2.13), no gene assigned.
- ATP + Ala-Ala + UDP-N-acetylmuramoyl-L-alanyl-D-gamma-glutamyl-meso-2-6-diaminopimelate → ADP + Phosphate + H+ + UDP-N-acetylmuramoyl-L-alanyl-D-glutamyl-6-carboxy-L-lysyl-D-alanyl- D-alanine in the cytosol. UDP-N-acetylmuramoyl-L-alanyl-D-glutamyl-meso-2,6-diaminoheptanedioate:D-alanyl-D-alanine ligase(ADP-forming) (EC 6.3.2.10, 6.3.2.15), no gene assigned.
- L-2-Amino-6-oxopimelate → H2O + H+ + tetrahydrodipicolinate in the cytosol. rxn03012 (EC 3.5.99.-), no gene assigned.
- H2O + Acetyl-CoA + tetrahydrodipicolinate ⇌ CoA + L-2-Acetamido-6-oxopimelate in the cytosol. Acetyl-CoA:L-2,3,4,5-tetrahydrodipicolinate N2-acetyltransferase (EC 2.3.1.89), encoded by 1601_._9_._peg_._287.

Genes: 1601_._9_._peg_._287, 1601_._9_._peg_._1159, 1601_._9_._peg_._288, 1601_._9_._peg_._1055